One subsystem of AGORA2 Campylobacter coli H9, a genome-scale metabolic model of Campylobacter coli H9, version 2.01: 11 reactions and 15 genes.

- D-Erythrose 4-phosphate + H2O + Phosphoenolpyruvate => 2-Dehydro-3-deoxy-D-arabino-heptonate 7-phosphate + phosphate in the cytosol. 3-deoxy-D-arabino-heptulosonate 7-phosphate synthetase (EC 4.1.2.15), encoded by unknown gene and CCO94_RS06075 and unknown gene. MetaNetX MNXR1486.
- 2-Dehydro-3-deoxy-D-arabino-heptonate 7-phosphate => 3-Dehydroquinate + phosphate in the cytosol. 3-dehydroquinate synthase (EC 4.2.3.4), encoded by CCO94_RS01365 or WP_002779005.1. MetaNetX MNXR1594.
- 3-Dehydroquinate => 3-Dehydroshikimate + H2O in the cytosol. 3-dehydroquinate dehydratase, irreversible (EC 4.2.1.10), encoded by CCO94_RS04580 or WP_002805548.1. MetaNetX MNXR55233.
- 3-Dehydroshikimate + H+ + NADPH <=> NADP+ + Shikimate in the cytosol. shikimate dehydrogenase (EC 1.1.1.25), encoded by CCO94_RS06630 or WP_002839719.1. MetaNetX MNXR55917.
- ATP + Shikimate => ADP + H+ + Shikimate 5-phosphate in the cytosol. shikimate kinase (EC 2.7.1.71), encoded by CCO94_RS06720 or FOC43_RS05530 [WP_002778323.1]. MetaNetX MNXR4842.
- Phosphoenolpyruvate + Shikimate 5-phosphate <=> 5-O-(1-Carboxyvinyl)-3-phosphoshikimate + phosphate in the cytosol. 3-phosphoshikimate 1-carboxyvinyltransferase (EC 2.5.1.19), encoded by CCO94_RS04990. MetaNetX MNXR4464.
- 5-O-(1-Carboxyvinyl)-3-phosphoshikimate => chorismate + phosphate in the cytosol. chorismate synthase (EC 4.2.3.5), encoded by CCO94_RS04700 or aroC [WP_002778875.1]. MetaNetX MNXR1160.
- chorismate => Prephenate in the cytosol. chorismate mutase (EC 5.4.99.5), encoded by pheA [WP_002778168.1]. MetaNetX MNXR1159.
- L-Arogenate + Oxaloacetate <=> L-aspartate + Prephenate in the cytosol. L-arogenate:2-oxoglutarate aminotransferase (EC 2.6.1.57), encoded by CCO94_RS07490. MetaNetX MNXR8691.
- H+ + Prephenate => CO2 + H2O + keto-phenylpyruvate in the cytosol. prephenate dehydratase (EC 4.2.1.51), encoded by CCO94_RS07495. MetaNetX MNXR4404.
- 2-Oxoglutarate + L-phenylalanine <=> L-glutamate + keto-phenylpyruvate in the cytosol. Phenylalanine Transaminase (EC 2.6.1.1, 2.6.1.42, 2.6.1.5, 2.6.1.57, 2.6.1.58, 2.6.1.9), encoded by CCO94_RS07490 and CCO94_RS07490. Rhea 25155; KEGG R00694; MetaNetX MNXR102631.

Subsystem: Phenylalanine metabolism